AGORA2 Actinomyces sp ph3: CoA synthesis
Organism: Actinomyces sp ph3
10 reactions and 7 genes.

- apoprotein + CoA → acyl carrier protein + H+ + adenosine 3,5-bismonophosphate(4-) in the cytosol. acyl-carrier protein synthase (EC 2.7.8.7), encoded by HGAS_RS03905.
- 3-methyl-2-oxobutanoate + H2O + 5,10-Methylenetetrahydrofolate → 2-Dehydropantoate + 5,6,7,8-Tetrahydrofolate in the cytosol. 3-methyl-2-oxobutanoate hydroxymethyltransferase (EC 2.1.2.11), encoded by HGAS_RS06610.
- beta-alanine + ATP + (R)-Pantoate → AMP + H+ + (R)-Pantothenate + Diphosphate in the cytosol. pantothenate synthase (EC 6.3.2.1), encoded by HGAS_RS06285.
- ATP + (R)-Pantothenate → D-4-Phosphopantothenate + ADP + H+ in the cytosol. Pantothenate Kinase (EC 2.7.1.33), encoded by HGAS_RS03225.
- D-4-Phosphopantothenate + ATP + L-cysteine → N-((R)-4-Phosphopantothenoyl)-L-cysteine + AMP + H+ + Diphosphate in the cytosol. Phosphopantothenate-Cysteine Ligase (EC 6.3.2.-, 6.3.2.5), encoded by HGAS_RS00635.
- N-((R)-4-Phosphopantothenoyl)-L-cysteine + H+ → CO2 + Pantetheine 4-phosphate in the cytosol. Phosphopantothenoylcysteine Decarboxylase (EC 4.1.1.36), encoded by HGAS_RS00635.
- ATP + H+ + Pantetheine 4-phosphate → Dephospho-CoA + Diphosphate in the cytosol. Phosphopantetheine Adenylyltransferase (Ec 2.7.7.3), encoded by HGAS_RS07145.
- ATP + Dephospho-CoA → ADP + CoA + H+ in the cytosol. Dephospho Coenzyme A Kinase (EC 2.7.1.24), encoded by HGAS_RS00360.
- ATP + pantetheine ⇌ ADP + H+ + Pantetheine 4-phosphate in the cytosol. ATP:Pantothenate 4-Phosphotransferase (EC 2.7.1.33), encoded by HGAS_RS03225.
- D-4-Phosphopantothenate + CTP + L-cysteine → N-((R)-4-Phosphopantothenoyl)-L-cysteine + CMP + H+ + Diphosphate in the cytosol. (R)-4-Phosphopantothenate:L-Cysteine Ligase Ec:6.3.2.5, encoded by HGAS_RS00635.